One subsystem of Path2Models BMID000000140767, a genome-scale metabolic model of Methylobacterium radiotolerans (strain ATCC 27329 / DSM 1819 / JCM 2831): 3 reactions and 3 genes.
The model assigns no subsystems; reactions are grouped by the KEGG pathway of their KEGG reaction, so a group may be only a fragment of its pathway. Arrows are two-way because the pipeline did not curate directions.

1. 4-fluoromuconolactone lactonohydrolase, EC 3.1.1.45
   H2O + 4-Fluoromuconolactone <-> 2 H(+) + maleylacetate + fluoride  (intracellular)
   Genes: MRAD2831_RS45545 [Mrad2831_2733]

2. 5-fluoromuconolactone lactonohydrolase, EC 3.1.1.45
   H2O + 5-Fluoromuconolactone <-> 2 H(+) + maleylacetate + fluoride  (intracellular)
   Genes: MRAD2831_RS45545 [Mrad2831_2733]

3. 3,5-dibromo-4-hydroxybenzamide hydro-lyase (nitrile-forming), EC 4.2.1.84
   H2O + 3,5-dibromo-4-oxidobenzonitrile(1-) <-> 3,5-Dibromo-4-hydroxybenzamide  (intracellular)
   Genes: nthA [Mrad2831_0904] or nthB [Mrad2831_0905]

Genes: MRAD2831_RS45545, nthA, nthB

Subsystem: Fluorobenzoate degradation